Exopolysaccharide biosynthesis - Bifidobacterium longum subsp. longum BBMN68
KEGG pathway blb00543
Organism: Bifidobacterium longum subsp. longum BBMN68 (Prokaryotes > Bacteria > Actinomycetota > Bifidobacterium)
Genes are placed on KEGG's reference pathway by orthology. The organism may not use every step.
Class: Metabolism > Glycan biosynthesis and metabolism

Genes
* rfe2 (BBMN68_1754): Rfe2 [K02851; EC 2.7.8.33, 2.7.8.35]
